AGORA 1.03 Paenibacillus graminis C4D1M: Valine, leucine, and isoleucine metabolism
Organism: Paenibacillus graminis C4D1M
34 reactions and 59 genes.

- (R)-2,3-Dihydroxy-3-methylpentanoate + Nicotinamide adenine dinucleotide phosphate ⇌ (R)-3-Hydroxy-3-methyl-2-oxopentanoate + proton + Nicotinamide adenine dinucleotide phosphate - reduced in the cytosol. (R)-2,3-Dihydroxy-3-methylpentanoate:NADP+ oxidoreductase, encoded by (g.1267.peg.176 or g.1267.peg.1248) or (g.1267.peg.176 or g.1267.peg.1248).
- (S)-2-Aceto-2-hydroxybutanoate ⇌ (R)-3-Hydroxy-3-methyl-2-oxopentanoate in the cytosol. (S)-2-Aceto-2-hydroxybutanoate isomerase, encoded by (g.1267.peg.176 or g.1267.peg.1248) or (g.1267.peg.1248 or g.1267.peg.176).
- (S)-3-Hydroxyisobutyryl-CoA + Water → 3-hydroxy-2-methylpropanoate + Coenzyme A + proton in the cytosol. 3-hydroxyisobutyryl-CoA hydrolase (EC 3.1.2.4), encoded by g.1267.peg.424 or g.1267.peg.424.
- 3-hydroxy-2-methylpropanoate + Nicotinamide adenine dinucleotide → 2-methyl-3-oxopropanoate + proton + Nicotinamide adenine dinucleotide - reduced in the cytosol. 3 hydroxyisobutyrate dehydrogenase, encoded by (g.1267.peg.4395 or g.1267.peg.252 or g.1267.peg.1541) or (g.1267.peg.5777 or g.1267.peg.5210 or g.1267.peg.6072 or g.1267.peg.4377 or g.1267.peg.1693 or g.1267.peg.32 or g.1267.peg.6434) or (g.1267.peg.4395 or g.1267.peg.252 or g.1267.peg.1541).
- 2-methyl-3-oxopropanoate + Coenzyme A + Nicotinamide adenine dinucleotide → carbon dioxide + Nicotinamide adenine dinucleotide - reduced + Propanoyl-CoA in the cytosol. methylmalonate-semialdehyde dehydrogenase (EC 1.2.1.27), encoded by g.1267.peg.261 or g.1267.peg.2779 or g.1267.peg.3818.
- (R)-2,3-Dihydroxy-3-methylbutanoate → 3-methyl-2-oxobutanoate + Water in the cytosol. dihydroxy-acid dehydratase (2,3-dihydroxy-3-methylbutanoate) (EC 4.2.1.9), encoded by g.1267.peg.1514 or g.1267.peg.4571 or g.1267.peg.5194.
- 3-Carboxy-3-hydroxy-4-methylpentanoate + Coenzyme A + proton ⇌ 3-methyl-2-oxobutanoate + Acetyl-CoA + Water in the cytosol. 3-methyl-2-oxobutanoate synthase, encoded by g.1267.peg.547 or g.1267.peg.5804.
- 3-methyl-2-oxobutanoate + Coenzyme A + Nicotinamide adenine dinucleotide → carbon dioxide + isobutyryl-CoA(4-) + Nicotinamide adenine dinucleotide - reduced in the cytosol. 2-oxoisovalerate dehydrogenase (acylating; 3-methyl-2-oxobutanoate) (EC 1.2.1.25), no gene assigned.
- 2 isobutyryl-CoA(4-) + O2 → 2 2-Methylprop-2-enoyl-CoA + 2 Water in the cytosol. acyl-CoA dehydrogenase (Isobutiryl-CoA) (EC 1.3.99.2), encoded by g.1267.peg.750 or g.1267.peg.504 or g.1267.peg.4052 or g.1267.peg.4160.
- 2-Oxoglutarate + L-valine ⇌ 3-methyl-2-oxobutanoate + L-glutamate(1-) in the cytosol. Valine Transaminase (EC 2.6.1.42, 2.6.1.6), encoded by g.1267.peg.2051.
- pyruvate + L-valine ⇌ 3-methyl-2-oxobutanoate + L-alanine in the cytosol. Valine-pyruvate aminotransferase, reversible (EC 2.6.1.66), encoded by g.1267.peg.451.
- 2-Oxoglutarate + L-isoleucine ⇌ 3-methyl-2-oxopentanoate + L-glutamate(1-) in the cytosol. Isoleucine Transaminase (EC 2.6.1.42), encoded by g.1267.peg.2051.
- 3-methyl-2-oxopentanoate + Coenzyme A + Nicotinamide adenine dinucleotide → 2-methylbutanoyl-CoA(4-) + carbon dioxide + Nicotinamide adenine dinucleotide - reduced in the cytosol. 2-oxoisovalerate dehydrogenase (acylating; 3-methyl-2-oxopentanoate) (EC 1.2.1, 1.2.1.25), no gene assigned.
- 2 2-methylbutanoyl-CoA(4-) + O2 → 2 2-methylcrotonoyl-CoA(4-) + 2 Water in the cytosol. (S)-2-methylbutanoyl-CoA:oxygen 2,3-oxidoreductase (EC 1.3.99.2), encoded by g.1267.peg.4052 or g.1267.peg.504 or g.1267.peg.4160 or g.1267.peg.750.
- 2-Oxoglutarate + L-leucine ⇌ 4-methyl-2-oxopentanoate + L-glutamate(1-) in the cytosol. Leucine Transaminase (EC 2.6.1.42, 2.6.1.6, 2.6.1.67), encoded by g.1267.peg.2051.
- 4-methyl-2-oxopentanoate + Coenzyme A + Nicotinamide adenine dinucleotide ⇌ carbon dioxide + Isovaleryl-CoA + Nicotinamide adenine dinucleotide - reduced in the cytosol. 2-oxoisovalerate dehydrogenase (acylating; 4-methyl-2-oxopentaoate) (EC 1.2.1, 1.2.1.25), no gene assigned.
- Flavin adenine dinucleotide oxidized + Isovaleryl-CoA ⇌ 3-methylbut-2-enoyl-CoA(4-) + Flavin adenine dinucleotide reduced in the cytosol. 3-Methylbutanoyl-CoA:(acceptor) 2,3-oxidoreductase, encoded by g.1267.peg.633.
- 3-methylbut-2-enoyl-CoA(4-) + ATP + Bicarbonate ⇌ trans-3-methylglutaconyl-CoA(5-) + ADP + proton + hydrogenphosphate in the cytosol. Methylcrotonyl-CoA carboxylase, encoded by g.1267.peg.774 or (unknown gene and g.1267.peg.503).
- Hydroxymethylglutaryl-CoA ⇌ trans-3-methylglutaconyl-CoA(5-) + Water in the cytosol. (S)-3-Hydroxy-3-methylglutaryl-CoA hydro-lyase, encoded by (g.1267.peg.624 or g.1267.peg.3215) or (g.1267.peg.624 or g.1267.peg.3215).
- (R)-2,3-Dihydroxy-3-methylpentanoate → 3-methyl-2-oxopentanoate + Water in the cytosol. Dihydroxy-acid dehydratase (2,3-dihydroxy-3-methylpentanoate) (EC 4.2.1.9), encoded by g.1267.peg.5194 or g.1267.peg.4571 or g.1267.peg.1514.
- 3-Carboxy-2-hydroxy-4-methylpentanoate + Nicotinamide adenine dinucleotide ⇌ 3-Carboxy-4-methyl-2-oxopentanoate + proton + Nicotinamide adenine dinucleotide - reduced in the cytosol. 3-isopropylmalate dehydrogenase (EC 1.1.1.85), encoded by (g.1267.peg.1256 or g.1267.peg.741) or (g.1267.peg.1256 or g.1267.peg.741).
- 3-Carboxy-4-methyl-2-oxopentanoate + proton → 4-methyl-2-oxopentanoate + carbon dioxide in the cytosol. 2-Oxo-4-methyl-3-carboxypentanoate decarboxylation (EC 1.1.1.85), encoded by g.1267.peg.741 or g.1267.peg.1256.
- 3-Carboxy-2-hydroxy-4-methylpentanoate ⇌ 2-Isopropylmaleate + Water in the cytosol. 3-isopropylmalate dehydratase (EC 4.2.1.33), encoded by (g.1267.peg.379 or g.1267.peg.748 or g.1267.peg.1381) or (g.1267.peg.925 or g.1267.peg.5108 or g.1267.peg.827 or g.1267.peg.1022) or ((g.1267.peg.1381 or g.1267.peg.379 or g.1267.peg.748) and (g.1267.peg.1022 or g.1267.peg.5108 or g.1267.peg.827 or g.1267.peg.925)).
- 2-Isopropylmaleate + Water ⇌ 3-Carboxy-3-hydroxy-4-methylpentanoate in the cytosol. 2-isopropylmalate hydratase (EC 4.2.1.33), encoded by (g.1267.peg.748 or g.1267.peg.379 or g.1267.peg.1381) or (g.1267.peg.1022 or g.1267.peg.827 or g.1267.peg.5108 or g.1267.peg.925) or ((g.1267.peg.1381 or g.1267.peg.379 or g.1267.peg.748) and (g.1267.peg.1022 or g.1267.peg.827 or g.1267.peg.5108 or g.1267.peg.925)).
- (R)-2,3-Dihydroxy-3-methylbutanoate + Nicotinamide adenine dinucleotide phosphate ⇌ (S)-2-Acetolactate + proton + Nicotinamide adenine dinucleotide phosphate - reduced in the cytosol. ketol-acid reductoisomerase (2,3-dihydroxy-3-methylbutanoate) (EC 1.1.1.383, 1.1.1.86), encoded by (g.1267.peg.176 or g.1267.peg.1248) or (g.1267.peg.176 or g.1267.peg.1248).
- (S)-2-Acetolactate + Thiamine diphosphate ⇌ Hydroxy ethyl Thiamin diphosphate + pyruvate in the cytosol. 2-Acetolactate pyruvate-lyase (carboxylating) (EC 2.2.1.6), encoded by (g.1267.peg.843 or g.1267.peg.5919 or g.1267.peg.5320) and g.1267.peg.35.
- 2-Oxobutanoate + Hydroxy ethyl Thiamin diphosphate ⇌ (S)-2-Aceto-2-hydroxybutanoate + Thiamine diphosphate in the cytosol. (S)-2-Aceto-2-hydroxybutanoate pyruvate-lyase (carboxylating), encoded by (g.1267.peg.5320 or g.1267.peg.843 or g.1267.peg.5919) and g.1267.peg.35.
- proton + pyruvate + Thiamine diphosphate → carbon dioxide + Hydroxy ethyl Thiamin diphosphate in the cytosol. pyruvatethiamin diphosphate acetaldehydetransferase, encoded by ((g.1267.peg.5320 or g.1267.peg.843 or g.1267.peg.5919) and g.1267.peg.35) or (g.1267.peg.4437 or g.1267.peg.5448).
- S-Acetyldihydrolipoamide + Thiamine diphosphate → Hydroxy ethyl Thiamin diphosphate + lipoamide in the cytosol. Lipoamide synthase, encoded by g.1267.peg.5448 or g.1267.peg.4437.
- (S)-2-Acetolactate ⇌ 2-Oxo-3-hydroxyisovalerate in the cytosol. (S)-2-Acetolactate isomerase, encoded by g.1267.peg.1248 or g.1267.peg.176.
- (R)-2,3-Dihydroxy-3-methylbutanoate + Nicotinamide adenine dinucleotide phosphate ⇌ 2-Oxo-3-hydroxyisovalerate + proton + Nicotinamide adenine dinucleotide phosphate - reduced in the cytosol. ketol-acid reductoisomerase (2,3-dihydroxy-3-methylbutanoate), encoded by (g.1267.peg.1248 or g.1267.peg.176) or (g.1267.peg.176 or g.1267.peg.1248).
- 2-methylacetoacetyl-CoA(4-) + Coenzyme A → Acetyl-CoA + Propanoyl-CoA in the cytosol. 2-Methylacetyl-CoA thiolase (EC 2.3.1.16, 2.3.1.9), encoded by g.1267.peg.1802 or g.1267.peg.5468 or g.1267.peg.484 or g.1267.peg.177 or g.1267.peg.4578 or g.1267.peg.4094 or g.1267.peg.5316 or g.1267.peg.1255 or g.1267.peg.1422 or g.1267.peg.4387.
- Coenzyme A + 3-oxopropanoate + Nicotinamide adenine dinucleotide → Acetyl-CoA + carbon dioxide + Nicotinamide adenine dinucleotide - reduced in the cytosol. methylmalonate-semialdehyde dehydrogenase (malonic semialdehyde) (EC 1.2.1, 1.2.1.18, 1.2.1.27), encoded by g.1267.peg.2779 or g.1267.peg.261 or g.1267.peg.3818.
- acetoacetate + Succinyl-CoA → Acetoacetyl-CoA + Succinate in the cytosol. 3-oxoacid CoA-transferase (Succinyl-CoA: acetoacetate) (EC 2.8.3.5), encoded by g.1267.peg.5068 or g.1267.peg.5853.

Genes: g.1267.peg.176, g.1267.peg.1248, g.1267.peg.424, g.1267.peg.547, g.1267.peg.5804, g.1267.peg.5320, g.1267.peg.843, g.1267.peg.5919, g.1267.peg.35, g.1267.peg.4437, g.1267.peg.5448, g.1267.peg.4052, g.1267.peg.504, g.1267.peg.4160, g.1267.peg.750, g.1267.peg.633, g.1267.peg.1514, g.1267.peg.4571, g.1267.peg.5194, g.1267.peg.4395, g.1267.peg.252, g.1267.peg.1541, g.1267.peg.5777, g.1267.peg.5210, g.1267.peg.6072, g.1267.peg.4377, g.1267.peg.1693, g.1267.peg.32, g.1267.peg.6434, g.1267.peg.2051, g.1267.peg.1256, g.1267.peg.741, g.1267.peg.379, g.1267.peg.748, g.1267.peg.1381, g.1267.peg.925, g.1267.peg.5108, g.1267.peg.827, g.1267.peg.1022, g.1267.peg.1802, g.1267.peg.5468, g.1267.peg.484, g.1267.peg.177, g.1267.peg.4578, g.1267.peg.4094, g.1267.peg.5316, g.1267.peg.1255, g.1267.peg.1422, g.1267.peg.4387, g.1267.peg.774, g.1267.peg.503, g.1267.peg.624, g.1267.peg.3215, g.1267.peg.261, g.1267.peg.2779, g.1267.peg.3818, g.1267.peg.5068, g.1267.peg.5853, g.1267.peg.451